One carbon pool by folate in an organism or community that the file does not name
Subsystem of HOT1A3_2OrMore_gapfill_model_SEED_model (wosnat/HOT1A3-model), a genome-scale metabolic model of an organism or community that the file does not name. It holds 10 reactions and 9 genes.
The model file names no subsystems; reactions are grouped by the subsystem or pathway that their identifiers have in BiGG, VMH, KEGG or MetaCyc, so a group may be only a fragment of its pathway.

1. 5-methyltetrahydrofolate:NADP+ oxidoreductase (rxn00910_c0), EC 1.5.1.20
   NADP + 5-Methyltetrahydrofolate <=> NADPH + H+ + 5-10-Methylenetetrahydrofolate  (cytosol_0)
   Genes: ACZ81_RS17710

2. 5,10-methylenetetrahydrofolate:NADP+ oxidoreductase (rxn00907_c0), EC 1.5.1.5
   NADP + 5-10-Methylenetetrahydrofolate <=> NADPH + 5-10-Methenyltetrahydrofolate  (cytosol_0)
   Genes: ACZ81_RS13385

3. 5,10-Methenyltetrahydrofolate 5-hydrolase(decyclizing) (rxn01211_c0), EC 3.5.4.9
   H2O + 5-10-Methenyltetrahydrofolate <=> H+ + 10-Formyltetrahydrofolate  (cytosol_0)
   Genes: ACZ81_RS13385

4. 10-Formyltetrahydrofolate:L-methionyl-tRNA N-formyltransferase (rxn06538_c0), EC 2.1.2.9
   10-Formyltetrahydrofolate + L-Methionyl-tRNA <=> H+ + Tetrahydrofolate + N-Formylmethionyl-tRNA  (cytosol_0)
   Genes: ACZ81_RS00095

5. rxn03005 (rxn03005_c0), EC 2.1.2.2
   2 H+ + Tetrahydrofolate + N-Formyl-GAR <=> H2O + 5-10-Methenyltetrahydrofolate + GAR  (cytosol_0)
   Genes: ACZ81_RS10825

6. S Aminomethyldihydrolipoylprotein 6S tetrahydrofolate aminomethyltransferase ammonia forming (rxn01652_c0), EC 2.1.2.10
   H2O + 5-10-Methenyltetrahydrofolate <=> H+ + 5-Formyltetrahydrofolate  (cytosol_0)
   Genes: ACZ81_RS14470

7. 5-Formyltetrahydrofolate cyclo-ligase (ADP-forming) (rxn01653_c0), EC 6.3.3.2
   ATP + 5-Formyltetrahydrofolate => ADP + Phosphate + 5-10-Methenyltetrahydrofolate  (cytosol_0)
   Genes: ACZ81_RS14585

8. 5,6,7,8-Tetrahydrofolate:NADP+ oxidoreductase (rxn00686_c0), EC 1.5.1.3
   NADP + Tetrahydrofolate <=> NADPH + H+ + Dihydrofolate  (cytosol_0)
   Genes: ACZ81_RS07930 or ACZ81_RS18150 or ACZ81_RS02710

9. Dihydrofolate:NADP+ oxidoreductase (rxn01602_c0), EC 1.5.1.3
   NADP + Dihydrofolate <=> NADPH + H+ + Folate  (cytosol_0)
   Genes: ACZ81_RS02710

10. 5-methyltetrahydrofolate:NAD+ oxidoreductase (rxn04954_c0), EC 1.5.1.20
   NAD + 5-Methyltetrahydrofolate <=> NADH + H+ + 5-10-Methylenetetrahydrofolate  (cytosol_0)
   Genes: ACZ81_RS17710

Genes: ACZ81_RS17710, ACZ81_RS13385, ACZ81_RS14585, ACZ81_RS10825, ACZ81_RS00095, ACZ81_RS14470, ACZ81_RS02710, ACZ81_RS07930, ACZ81_RS18150